One subsystem of AGORA2 Staphylococcus aureus HI013, a genome-scale metabolic model of Staphylococcus aureus HI013, version 2.01: 67 reactions and 30 genes.

reaction | equation | compartment | EC | gene rule | PMID
2,3-Cyclic UMP 3-nucleotidohydrolase | 2,3-cyclic UMP(1-) + Water -> 3-UMP(2-) + proton | cytosol | 3.1.4.16 | SWA_RS11680 or SWA_RS07680 | -
2,3-Cyclic CMP 3-nucleotidohydrolase | 2,3-Cyclic CMP + Water -> 3-cmp + proton | cytosol | 3.1.4.16 | SWA_RS11680 or SWA_RS07680 | -
2,3-Cyclic AMP 3-nucleotidohydrolase | 2,3-Cyclic AMP + Water -> 3-AMP(2-) + proton | cytosol | 3.1.4.16 | SWA_RS11680 or SWA_RS07680 | -
2,3-Cyclic GMP 3-nucleotidohydrolase | 2,3-Cyclic GMP + Water -> 3-GMP + proton | cytosol | 3.1.4.16 | SWA_RS11680 or SWA_RS07680 | -
Adenylate Kinase | AMP + ATP <-> 2 ADP | cytosol | 2.7.4.3 | 1157003.3.64_17.peg | -
adenylate kinase (Inorganic triphosphate) | AMP + triphosphate(5-) <-> ADP + Diphosphate | cytosol | 2.7.4.3 | SWA_RS04590 | -
Adentylate Kinase (GTP) | AMP + GTP <-> ADP + GDP | cytosol | 2.7.4.10, 2.7.4.4 | 1157003.3.64_17.peg | -
Adenylate Cyclase | ATP -> 3,5-cyclic AMP(1-) + Diphosphate | cytosol | 4.6.1.1 | SWA_RS11580 or SWA_RS11580 | -
ADPribose Diphosphatase | ADPribose + Water -> AMP + 2 proton + alpha-D-Ribose 5-phosphate | cytosol | 3.6.1.13 | SWA_RS14370 | -
3, 5-Bisphosphate Nucleotidase | Water + adenosine 3,5-bismonophosphate(4-) -> AMP + hydrogenphosphate | cytosol | 3.1.3.7, 3.1.3.97 | - | -
ATPcytidine 5-Phosphotransferase | ATP + Cytidine -> ADP + CMP + proton | cytosol | 2.7.1.213, 2.7.1.48 | SWA_RS14905 | -
cytidine kinase (GTP) | Cytidine + GTP -> CMP + GDP + proton | cytosol | 2.7.1.213, 2.7.1.48 | SWA_RS14905 | -
Cytidylate Kinase (CMP) | ATP + CMP <-> ADP + CDP | cytosol | 2.7.4.14, 2.7.4.25 | SWA_RS13950 | -
adenylate kinase (CTP) | AMP + CTP <-> ADP + CDP | cytosol | - | 1157003.3.64_17.peg | -
Nucleoside-Diphosphate Kinase (ATP:CDP) | ATP + CDP <-> ADP + CTP | cytosol | 2.7.4.6 | SWA_RS13910 | -
ribonucleoside-triphosphate reductase (CTP) | CTP + Reduced thioredoxin -> dCTP + Water + Oxidized thioredoxin | cytosol | 1.17.4.2 | SWA_RS06495 | -
adenylate kinase (dCTP) | AMP + dCTP <-> ADP + dCDP | cytosol | - | 1157003.3.64_17.peg | -
Cytidylate Kinase (dCMP) | ATP + dCMP <-> ADP + dCDP | cytosol | 2.7.4.13, 2.7.4.14, 2.7.4.25 | SWA_RS13950 | -
Nucleoside-Diphosphate Kinase (ATP:dCDP) | ATP + dCDP <-> ADP + dCTP | cytosol | 2.7.4.6 | SWA_RS13910 | -
Ribonucleoside-Diphosphate Reductase (CDP) | CDP + Reduced thioredoxin -> dCDP + Water + Oxidized thioredoxin | cytosol | 1.17.4.1 | SWA_RS10625 and SWA_RS10630 and SWA_RS10620 | -
Deoxyuridine Kinase (ATP:Deoxyuridine) | ATP + Deoxyuridine -> ADP + dUMP + proton | cytosol | 2.7.1.145, 2.7.1.21 | SWA_RS17795 | -
Thymidylate Synthase | dUMP + 5,10-Methylenetetrahydrofolate -> 7,8-Dihydrofolate + dTMP | cytosol | 2.1.1.45 | 1157003.3.1928_20.peg | -
DTMP Kinase | ATP + dTMP -> ADP + dTDP | cytosol | 2.7.4.12, 2.7.4.13, 2.7.4.9 | SWA_RS09225 | -
adenylate kinase (dTTP) | AMP + dTTP <-> ADP + dTDP | cytosol | - | 1157003.3.64_17.peg | -
Nucleoside-Diphosphate Kinase (ATP:dTDP) | ATP + dTDP <-> ADP + dTTP | cytosol | 2.7.4.6 | SWA_RS13910 | -
Deoxyuridine Phosphorylase | Deoxyuridine + hydrogenphosphate <-> 2-Deoxy-D-ribose 1-phosphate + uracil | cytosol | 2.4.2.1, 2.4.2.2, 2.4.2.3, 2.4.2.4 | (SWA_RS17890 or SWA_RS07635) or SWA_RS17880 | -
Inosine hydrolase | Water + Inosine -> Hypoxanthine + D-ribose | cytosol | 3.2.2.8 | SWA_RS08130 | -
Nucleoside-Diphosphate Kinase (ATP:GDP) | ATP + GDP <-> ADP + GTP | cytosol | 2.7.4.6 | SWA_RS13910 | -
Nucleoside-Diphosphate Kinase (ATP:UDP) | ATP + UDP <-> ADP + UTP | cytosol | 2.7.4.6 | 1157003.3.1969_16.peg | -
CTP Synthase (NH3) | ATP + Ammonium + UTP -> ADP + CTP + 2 proton + hydrogenphosphate | cytosol | 6.3.4.2 | SWA_RS17835 | -
UTPcytidine 5-phosphotransferase | Cytidine + UTP -> CMP + proton + UDP | cytosol | 2.7.1.48 | SWA_RS14905 | -
ribonucleoside-triphosphate reductase (UTP) | Reduced thioredoxin + UTP -> dUTP + Water + Oxidized thioredoxin | cytosol | 1.17.4.2 | SWA_RS06495 | -
adenylate kinase (dUTP) | AMP + dUTP <-> ADP + dUDP | cytosol | - | 1157003.3.64_17.peg | -
Nucleoside-Diphosphate Kinase (ATP:dUDP) | ATP + dUDP <-> ADP + dUTP | cytosol | 2.7.4.6 | SWA_RS13910 | -
Uridine triphosphate:AMP phosphotransferase | AMP + UTP <-> ADP + UDP | cytosol | 2.7.4.10 | 1157003.3.64_17.peg | -
5-Nucleotidase (AMP) | AMP + Water -> Adenosine + hydrogenphosphate | cytosol | 3.1.3.5 | SWA_RS07100 | -
Purine-Nucleoside Phosphorylase (Adenosine) | Adenosine + hydrogenphosphate <-> Adenine + alpha-D-Ribose 1-phosphate | cytosol | 2.4.2.1 | SWA_RS17890 or SWA_RS07635 | -
Purine-Nucleoside Phosphorylase (Xanthosine) | hydrogenphosphate + xanthosine <-> alpha-D-Ribose 1-phosphate + Xanthine | cytosol | 2.4.2.-, 2.4.2.1 | SWA_RS17890 or SWA_RS07635 | -
Ribonucleoside-Diphosphate Reductase (ADP) | ADP + Reduced thioredoxin -> dADP + Water + Oxidized thioredoxin | cytosol | 1.17.4.1 | SWA_RS10630 and SWA_RS10620 and SWA_RS10625 | -
adenylate kinase (dATP) | AMP + dATP <-> ADP + dADP | cytosol | - | 1157003.3.64_17.peg | -
guanylate kinase (GMPdATP) | dATP + GMP <-> dADP + GDP | cytosol | 2.7.4.8 | SWA_RS12600 | -
Nucleoside-Diphosphate Kinase (ATP:dADP) | ATP + dADP <-> ADP + dATP | cytosol | 2.7.4.6 | SWA_RS13910 | -
ATP:AMP Phosphotransferase Ec:2.7.4.11 | ATP + dAMP(2-) <-> ADP + dADP | cytosol | 2.7.4.11 | SWA_RS04590 | -
Ribonucleoside-Diphosphate Reductase (GDP) | GDP + Reduced thioredoxin -> dGDP + Water + Oxidized thioredoxin | cytosol | 1.17.4.1 | SWA_RS10625 and SWA_RS10630 and SWA_RS10620 | -
adenylate kinase (dGTP) | AMP + dGTP <-> ADP + dGDP | cytosol | - | 1157003.3.64_17.peg | -
Deoxyguanylate Kinase (dGMP:ATP) | ATP + dGMP <-> ADP + dGDP | cytosol | 2.7.4.12, 2.7.4.13, 2.7.4.8 | SWA_RS12600 | -
Nucleoside-Diphosphate Kinase (ATP:dGDP) | ATP + dGDP <-> ADP + dGTP | cytosol | 2.7.4.6 | SWA_RS13910 | -
Ribonucleoside-Diphosphate Reductase (UDP) | Reduced thioredoxin + UDP -> dUDP + Water + Oxidized thioredoxin | cytosol | 1.17.4.1 | SWA_RS10625 and SWA_RS10630 and SWA_RS10620 | -
ribonucleoside-triphosphate reductase (ATP) | ATP + Reduced thioredoxin -> dATP + Water + Oxidized thioredoxin | cytosol | 1.17.4.2 | SWA_RS06495 | -
ribonucleoside-triphosphate reductase (GTP) | GTP + Reduced thioredoxin -> dGTP + Water + Oxidized thioredoxin | cytosol | 1.17.4.2 | SWA_RS06495 | -
Thymidine Kinase (ATP:Thymidine) | ATP + Thymidine -> ADP + dTMP + proton | cytosol | 2.7.1.145, 2.7.1.21 | SWA_RS17795 | -
uridylate kinase (UMP) | ATP + UMP -> ADP + UDP | cytosol | 2.7.4.22 | - | -
Adenylosuccinate Synthase | L-aspartate + GTP + IMP -> N6-(1,2-Dicarboxyethyl)-AMP + GDP + 2 proton + hydrogenphosphate | cytosol | 6.3.4.4 | 1157003.3.574.peg | -
ITPcytidine 5-phosphotransferase | Cytidine + ITP(3-) -> CMP + proton + IDP(3-) | cytosol | 2.7.4.14 | SWA_RS13950 | -
Nucleoside-Diphosphate Kinase (ATP:IDP) | ATP + IDP(3-) <-> ADP + ITP(3-) | cytosol | 2.7.4.6 | SWA_RS13910 | -
Deoxyadenosine Kinase | ATP + 2-deoxyadenosine -> ADP + dAMP(2-) + proton | cytosol | 2.7.1.145, 2.7.1.74, 2.7.1.76 | (SWA_RS09655 or SWA_RS09660) and (SWA_RS09655 or SWA_RS09660) | -
5-Nucleotidase (dAMP) | dAMP(2-) + Water -> 2-deoxyadenosine + hydrogenphosphate | cytosol | 3.1.3.5, 3.1.3.89 | SWA_RS07100 | -
Guanylate Kinase (GMP:ATP) | ATP + GMP <-> ADP + GDP | cytosol | 2.7.4.8 | SWA_RS12600 | -
GMP Reductase | GMP + 2 proton + Nicotinamide adenine dinucleotide phosphate - reduced -> IMP + Nicotinamide adenine dinucleotide phosphate + Ammonium | cytosol | 1.7.1.7 | 1157003.3.1837.peg | -
IMP Dehydrogenase | Water + IMP + Nicotinamide adenine dinucleotide -> proton + Nicotinamide adenine dinucleotide - reduced + Xanthosine 5-phosphate | cytosol | 1.1.1.205 | 1157003.3.957_21.peg | -
GMP Synthase | ATP + L-glutamine + Water + Xanthosine 5-phosphate -> AMP + L-glutamate + GMP + 2 proton + Diphosphate | cytosol | 6.3.5.2 | 1157003.3.956_17.peg | -
5-Nucleotidase (GMP) | GMP + Water -> Guanosine + hydrogenphosphate | cytosol | 3.1.3.5 | SWA_RS07100 | -
Guanosine ribohydrolase | Guanosine + Water -> Guanine + D-ribose | cytosol | 3.2.2.1 | SWA_RS08130 | -
5-Nucleotidase (XMP) | Water + Xanthosine 5-phosphate -> hydrogenphosphate + xanthosine | cytosol | 3.1.3.5 | SWA_RS07100 | -
Xanthosine hydrolase | Water + xanthosine -> D-ribose + Xanthine | cytosol | 3.2.2.8 | SWA_RS08130 | -
5-Nucleotidase (dGMP) | dGMP + Water -> Deoxyguanosine + hydrogenphosphate | cytosol | 3.1.3.5, 3.1.3.89 | SWA_RS07100 | -
ATP:Deoxyguanosine 5-Phosphotransferase | ATP + Deoxyguanosine -> ADP + dGMP + proton | cytosol | 2.7.1.113 | (SWA_RS09660 or SWA_RS09655) and (SWA_RS09660 or SWA_RS09655) | -

Subsystem: Nucleotide interconversion